# Ribosome - Halomonas sp. MS1
KEGG pathway hams03010
Organism: Halomonas sp. MS1 (Prokaryotes > Bacteria > other Gammaproteobacteria > Halomonas)
Derived from the reference map by orthology, which does not show that the pathway is active here.
Only part of this genome's gene assignments is listed here.
Class: Genetic Information Processing > Translation

[Genes]
- rplA (NF683_08010): large subunit ribosomal protein L1 [K02863]
- rplJ (NF683_08015): large subunit ribosomal protein L10 [K02864]
- rplK (NF683_08005): large subunit ribosomal protein L11 [K02867]
- rplN (NF683_08110): large subunit ribosomal protein L14 [K02874]
- rplO (NF683_08155): large subunit ribosomal protein L15 [K02876]
- rplP (NF683_08095): large subunit ribosomal protein L16 [K02878]
- rplQ (NF683_08190): large subunit ribosomal protein L17 [K02879]
- rplR (NF683_08140): large subunit ribosomal protein L18 [K02881]
- rplB (NF683_08075): large subunit ribosomal protein L2 [K02886]
- rplT (NF683_16560): large subunit ribosomal protein L20 [K02887]
- rplU (NF683_08525): large subunit ribosomal protein L21 [K02888]
- rplV (NF683_08085): large subunit ribosomal protein L22 [K02890]
- rplW (NF683_08070): large subunit ribosomal protein L23 [K02892]
- rplX (NF683_08115): large subunit ribosomal protein L24 [K02895]
- NF683_13430: 50S ribosomal protein L25/general stress protein Ctc [K02897]
- rpmA (NF683_08530): large subunit ribosomal protein L27 [K02899]
- rpmB (NF683_09830): large subunit ribosomal protein L28 [K02902]
- rpmC (NF683_08100): large subunit ribosomal protein L29 [K02904]
- rplC (NF683_08060): large subunit ribosomal protein L3 [K02906]
- rpmD (NF683_08150): large subunit ribosomal protein L30 [K02907]
- rpmF (NF683_19275): large subunit ribosomal protein L32 [K02911]
- rpmG (NF683_09835): large subunit ribosomal protein L33 [K02913]
- rpmH (NF683_07165): large subunit ribosomal protein L34 [K02914]
- rpmI (NF683_16555): large subunit ribosomal protein L35 [K02916]
- rpmJ (NF683_08165): large subunit ribosomal protein L36 [K02919]
- ykgO (NF683_11600): large subunit ribosomal protein L36 [K02919]
- rplE (NF683_08120): large subunit ribosomal protein L5 [K02931]
- rplF (NF683_08135): 50S ribosomal protein L6 [K02933]
- rplL (NF683_08020): large subunit ribosomal protein L7/L12 [K02935]
- rplI (NF683_00180): large subunit ribosomal protein L9 [K02939]
- rpsA (NF683_17815): small subunit ribosomal protein S1 [K02945]
- rpsK (NF683_08175): small subunit ribosomal protein S11 [K02948]
- rpsL (NF683_08035): small subunit ribosomal protein S12 [K02950]
- rpsM (NF683_08170): small subunit ribosomal protein S13 [K02952]
- rpsN (NF683_08125): small subunit ribosomal protein S14 [K02954]
- rpsO (NF683_08925): small subunit ribosomal protein S15 [K02956]
- rpsP (NF683_09625): small subunit ribosomal protein S16 [K02959]
- rpsQ (NF683_08105): small subunit ribosomal protein S17 [K02961]
- rpsR (NF683_00190): small subunit ribosomal protein S18 [K02963]
- rpsS (NF683_08080): small subunit ribosomal protein S19 [K02965]
- rpsB (NF683_09905): small subunit ribosomal protein S2 [K02967]
- rpsT (NF683_03610): small subunit ribosomal protein S20 [K02968]
- rpsU (NF683_01960): small subunit ribosomal protein S21 [K02970]
- rpsC (NF683_08090): small subunit ribosomal protein S3 [K02982]
- rpsD (NF683_08180): small subunit ribosomal protein S4 [K02986]
- rpsE (NF683_08145): small subunit ribosomal protein S5 [K02988]
- rpsF (NF683_00195): small subunit ribosomal protein S6 [K02990]
- rpsG (NF683_08040): small subunit ribosomal protein S7 [K02992]
- rpsH (NF683_08130): small subunit ribosomal protein S8 [K02994]
- rpsI (NF683_19530): small subunit ribosomal protein S9 [K02996]
